bin1 (pavan-kumar-s/community_modelling): mycolate biosynthesis
Organism: an organism or community that the file does not name
69 reactions and 15 genes.

reaction | equation | compartment | EC | gene rule | PMID
rxn02004_c0: Trehalose-6-phosphate phosphohydrolase | H2O + Trehalose 6-phosphate → Phosphate + TRHL | cytosol | 3.1.3.12 | NODE_1_404253_405053 | -
rxn05324_c0: Dodecanoyl-[acyl-carrier protein]:malonyl-CoA C-acyltransferase(decarboxylating, oxoacyl- and enoyl-reducing) | H+ + NADH + (2E)-Dodecenoyl-[acp] → NAD + Dodecanoyl-ACP | cytosol | 2.3.1.86 | NODE_1_484047_485702 or NODE_22_71710_70094 or NODE_1_681419_680643 | -
rxn05345_c0: dodecanoyl-[acyl-carrier-protein]:malonyl-[acyl-carrier-protein] C-acyltransferase (decarboxylating) | H+ + Dodecanoyl-ACP + Malonyl-acyl-carrierprotein- → CO2 + 3-oxotetradecanoyl-acp + ACP | cytosol | 2.3.1.86 | NODE_1_484047_485702 or NODE_22_71710_70094 or NODE_1_39368_40531 or NODE_22_102612_101662 or NODE_22_99431_98193 or NODE_3_166320_167504 or NODE_8_158407_157193 | -
rxn05342_c0: (3R)-3-Hydroxytetradecanoyl-[acyl-carrier-protein]:NADP+ oxidoreductase | NADP + HMA ⇌ H+ + NADPH + 3-oxotetradecanoyl-acp | cytosol | 2.3.1.86 | NODE_1_484047_485702 or NODE_22_71710_70094 or NODE_22_100701_99970 | -
rxn05349_c0: acetyl-CoA:[acyl-carrier-protein] S-acetyltransferase | Acetyl-CoA + ACP ⇌ CoA + Acetyl-ACP | cytosol | 2.3.1.86 | (NODE_1_484047_485702 or NODE_22_102612_101662 or NODE_22_71710_70094) and NODE_3_380858_384355 | -
rxn05347_c0: Acyl-[acyl-carrier-protein]:malonyl-[acyl-carrier-protein] C-acyltransferase (decarboxylating) | H+ + Malonyl-acyl-carrierprotein- + Acetyl-ACP → CO2 + Acetoacetyl-ACP + ACP | cytosol | 2.3.1.86 | NODE_1_484047_485702 or NODE_22_71710_70094 or NODE_1_39368_40531 or NODE_22_102612_101662 or NODE_22_99431_98193 or NODE_3_166320_167504 or NODE_8_158407_157193 | -
rxn05339_c0: (3R)-3-Hydroxybutanoyl-[acyl-carrier protein]:NADP+ oxidoreductase | NADP + (R)-3-Hydroxybutanoyl-[acyl-carrier protein] ⇌ H+ + NADPH + Acetoacetyl-ACP | cytosol | 2.3.1.86 | NODE_1_484047_485702 or NODE_22_71710_70094 or NODE_22_100701_99970 | -
rxn05465_c0: Malonyl-CoA:[acyl-carrier-protein] S-malonyltransferase | Malonyl-CoA + ACP → CoA + Malonyl-acyl-carrierprotein- | cytosol | 2.3.1.86 | NODE_1_484047_485702 or NODE_22_71710_70094 or NODE_22_101643_100720 | -
rxn05343_c0: Octanoyl-[acyl-carrier protein]:malonyl-[acyl-carrier-protein] C-acyltransferase (decarboxylating) | H+ + Octanoyl-ACP + Malonyl-acyl-carrierprotein- → CO2 + 3-oxodecanoyl-acp + ACP | cytosol | 2.3.1.86 | NODE_1_484047_485702 or NODE_22_71710_70094 or NODE_1_39368_40531 or NODE_22_102612_101662 or NODE_22_99431_98193 or NODE_3_166320_167504 or NODE_8_158407_157193 | -
rxn05338_c0: (3R)-3-Hydroxydecanoyl-[acyl-carrier-protein]:NADP+ oxidoreductase | H+ + NADPH + 3-oxodecanoyl-acp → NADP + (R)-3-Hydroxydecanoyl-[acyl-carrier protein] | cytosol | 2.3.1.86 | NODE_1_484047_485702 or NODE_22_71710_70094 or NODE_22_100701_99970 | -
rxn05333_c0: (3R)-3-Hydroxybutanoyl-[acyl-carrier-protein] hydro-lyase | (R)-3-Hydroxydecanoyl-[acyl-carrier protein] ⇌ H2O + (2E)-Decenoyl-[acp] | cytosol | 2.3.1.86 | NODE_1_484047_485702 or NODE_22_71710_70094 or NODE_12_242653_242138 or NODE_5_361270_361710 | -
rxn05327_c0: Decanoyl-[acyl-carrier protein]:malonyl-CoA C-acyltransferase(decarboxylating, oxoacyl- and enoyl-reducing) | H+ + NADH + (2E)-Decenoyl-[acp] → NAD + Decanoyl-ACP | cytosol | 2.3.1.86 | NODE_1_484047_485702 or NODE_22_71710_70094 or NODE_1_681419_680643 | -
rxn05348_c0: Decanoyl-[acyl-carrier protein]:malonyl-[acyl-carrier-protein] C-acyltransferase (decarboxylating) | H+ + Decanoyl-ACP + Malonyl-acyl-carrierprotein- → CO2 + 3-oxododecanoyl-acp + ACP | cytosol | 2.3.1.86 | NODE_1_484047_485702 or NODE_22_71710_70094 or NODE_1_39368_40531 or NODE_22_102612_101662 or NODE_22_99431_98193 or NODE_3_166320_167504 or NODE_8_158407_157193 | -
rxn05340_c0: (3R)-3-Hydroxydodecanoyl-[acyl-carrier-protein]:NADP+ oxidoreductase | NADP + D-3-Hydroxydodecanoyl-[acp] ⇌ H+ + NADPH + 3-oxododecanoyl-acp | cytosol | 2.3.1.86 | NODE_1_484047_485702 or NODE_22_71710_70094 or NODE_22_100701_99970 | -
rxn05344_c0: Tetradecanoyl-[acyl-carrier protein]:malonyl-[acyl-carrier-protein] C-acyltransferase (decarboxylating) | H+ + Myristoyl-ACP + Malonyl-acyl-carrierprotein- → CO2 + 3-oxohexadecanoyl-acp + ACP | cytosol | 2.3.1.86 | NODE_1_484047_485702 or NODE_22_71710_70094 or NODE_1_39368_40531 or NODE_22_102612_101662 or NODE_22_99431_98193 or NODE_3_166320_167504 or NODE_8_158407_157193 | -
rxn05336_c0: (3R)-3-Hydroxypalmitoyl-[acyl-carrier-protein]:NADP+ oxidoreductase | NADP + R-3-hydroxypalmitoyl-acyl-carrierprotein- ⇌ H+ + NADPH + 3-oxohexadecanoyl-acp | cytosol | 2.3.1.86 | NODE_1_484047_485702 or NODE_22_71710_70094 or NODE_22_100701_99970 | -
rxn05346_c0: butyryl-[acyl-carrier protein]:malonyl-[acyl-carrier-protein] C-acyltransferase (decarboxylating) | H+ + Butyryl-ACP + Malonyl-acyl-carrierprotein- → CO2 + 3-Oxohexanoyl-[acp] + ACP | cytosol | 2.3.1.86 | NODE_1_484047_485702 or NODE_22_71710_70094 or NODE_1_39368_40531 or NODE_22_102612_101662 or NODE_22_99431_98193 or NODE_3_166320_167504 or NODE_8_158407_157193 | -
rxn05337_c0: (3R)-3-Hydroxyhexanoyl-[acyl-carrier-protein]:NADP+ oxidoreductase | NADP + D-3-Hydroxyhexanoyl-[acp] ⇌ H+ + NADPH + 3-Oxohexanoyl-[acp] | cytosol | 2.3.1.86 | NODE_1_484047_485702 or NODE_22_71710_70094 or NODE_22_100701_99970 | -
rxn05350_c0: hexanoyl-[acyl-carrier protein]:malonyl-[acyl-carrier-protein] C-acyltransferase (decarboxylating) | H+ + Hexanoyl-ACP + Malonyl-acyl-carrierprotein- → CO2 + 3-oxooctanoyl-acp + ACP | cytosol | 2.3.1.86 | NODE_1_484047_485702 or NODE_22_71710_70094 or NODE_1_39368_40531 or NODE_22_102612_101662 or NODE_22_99431_98193 or NODE_3_166320_167504 or NODE_8_158407_157193 | -
rxn05341_c0: (3R)-3-Hydroxyoctanoyl-[acyl-carrier-protein]:NADP+ oxidoreductase | NADP + (R)-3-Hydroxyoctanoyl-[acyl-carrier protein] ⇌ H+ + NADPH + 3-oxooctanoyl-acp | cytosol | 2.3.1.86 | NODE_1_484047_485702 or NODE_22_71710_70094 or NODE_22_100701_99970 | -
rxn07997_c0: 3-oxoacyl-[acyl-carrier-protein] synthase (n-C12:1) | H+ + Malonyl-acyl-carrierprotein- + cis-dec-3-enoyl-[acyl-carrier protein] → CO2 + ACP + 3-oxo-cis-dodec-5-enoyl-[acyl-carrier protein] | cytosol | 2.3.1.179, 2.3.1.41 | NODE_1_39368_40531 or NODE_22_99431_98193 or NODE_3_166320_167504 or NODE_8_158407_157193 | -
rxn07987_c0: 3-oxoacyl-[acyl-carrier-protein] reductase (n-C12:1) | H+ + NADPH + 3-oxo-cis-dodec-5-enoyl-[acyl-carrier protein] ⇌ NADP + (R)-3-hydroxy-cis-dodec-5-enoyl-[acyl-carrier protein] | cytosol | 1.1.1.100 | NODE_22_100701_99970 | -
rxn07976_c0: 3-hydroxyacyl-[acyl-carrier-protein] dehydratase (n-C12:1) | (R)-3-hydroxy-cis-dodec-5-enoyl-[acyl-carrier protein] → H2O + trans-3-cis-5-dodecenoyl-[acyl-carrier protein] | cytosol | 4.2.1.59, 4.2.1.58, 4.2.1.60, 4.2.1.61 | NODE_12_242653_242138 or NODE_5_361270_361710 | -
rxn08386_c0: enoyl-[acyl-carrier-protein] reductase (NADH) (n-C12:1) | H+ + NADH + trans-3-cis-5-dodecenoyl-[acyl-carrier protein] ⇌ NAD + cis-dodec-5-enoyl-[acyl-carrier protein] | cytosol | 1.3.1.9 | NODE_1_681419_680643 | -
rxn07998_c0: 3-oxoacyl-[acyl-carrier-protein] synthase (n-C14:1) | H+ + Malonyl-acyl-carrierprotein- + cis-dodec-5-enoyl-[acyl-carrier protein] → CO2 + ACP + 3-oxo-cis-myristol-7-eoyl-[acyl-carrier protein] | cytosol | 2.3.1.179, 2.3.1.41 | NODE_1_39368_40531 or NODE_22_99431_98193 or NODE_3_166320_167504 or NODE_8_158407_157193 | -
rxn07989_c0: 3-oxoacyl-[acyl-carrier-protein] reductase (n-C14:1) | H+ + NADPH + 3-oxo-cis-myristol-7-eoyl-[acyl-carrier protein] ⇌ NADP + (R)-3-hydroxy-cis-myristol-7-eoyl-[acyl-carrier protein] | cytosol | 1.1.1.100 | NODE_22_100701_99970 | -
rxn07977_c0: 3-hydroxyacyl-[acyl-carrier-protein] dehydratase (n-C14:1) | (R)-3-hydroxy-cis-myristol-7-eoyl-[acyl-carrier protein] → H2O + trans-3-cis-7-myristoleoyl-[acyl-carrier protein] | cytosol | 4.2.1.59, 4.2.1.58, 4.2.1.60, 4.2.1.61 | NODE_12_242653_242138 or NODE_5_361270_361710 | -
rxn08390_c0: enoyl-[acyl-carrier-protein] reductase (NADH) (n-C14:1) | H+ + NADH + trans-3-cis-7-myristoleoyl-[acyl-carrier protein] ⇌ NAD + Tetradecenoyl-ACP | cytosol | 1.3.1.9 | NODE_1_681419_680643 | -
rxn08000_c0: 3-oxoacyl-[acyl-carrier-protein] synthase (n-C16:1) | H+ + Malonyl-acyl-carrierprotein- + Tetradecenoyl-ACP → CO2 + ACP + 3-oxo-cis-palm-9-eoyl-[acyl-carrier protein] | cytosol | 2.3.1.179, 2.3.1.41 | NODE_1_39368_40531 or NODE_22_99431_98193 or NODE_3_166320_167504 or NODE_8_158407_157193 | -
rxn07991_c0: 3-oxoacyl-[acyl-carrier-protein] reductase (n-C16:1) | H+ + NADPH + 3-oxo-cis-palm-9-eoyl-[acyl-carrier protein] ⇌ NADP + (R)-3-hydroxy-cis-palm-9-eoyl-[acyl-carrier protein] | cytosol | 1.1.1.100 | NODE_22_100701_99970 | -
rxn07978_c0: 3-hydroxyacyl-[acyl-carrier-protein] dehydratase (n-C16:1) | (R)-3-hydroxy-cis-palm-9-eoyl-[acyl-carrier protein] → H2O + trans-3-cis-9-palmitoleoyl-[acyl-carrier protein] | cytosol | 4.2.1.59, 4.2.1.58, 4.2.1.60, 4.2.1.61 | NODE_12_242653_242138 or NODE_5_361270_361710 | -
rxn08394_c0: enoyl-[acyl-carrier-protein] reductase (NADH) (n-C16:1) | H+ + NADH + trans-3-cis-9-palmitoleoyl-[acyl-carrier protein] ⇌ NAD + Hexadecenoyl-ACP | cytosol | 1.3.1.9 | NODE_1_681419_680643 | -
rxn08002_c0: 3-oxoacyl-[acyl-carrier-protein] synthase (n-C18:1) | H+ + Malonyl-acyl-carrierprotein- + Hexadecenoyl-ACP → CO2 + ACP + 3-oxo-cis-vacc-11-enoyl-[acyl-carrier protein] | cytosol | 2.3.1.179, 2.3.1.41 | NODE_1_39368_40531 or NODE_22_99431_98193 or NODE_3_166320_167504 or NODE_8_158407_157193 | -
rxn07993_c0: 3-oxoacyl-[acyl-carrier-protein] reductase (n-C18:1) | H+ + NADPH + 3-oxo-cis-vacc-11-enoyl-[acyl-carrier protein] ⇌ NADP + (R)-3-hydroxy-cis-vacc-11-enoyl-[acyl-carrier protein] | cytosol | 1.1.1.100 | NODE_22_100701_99970 | -
rxn07980_c0: 3-hydroxyacyl-[acyl-carrier-protein] dehydratase (n-C18:1) | (R)-3-hydroxy-cis-vacc-11-enoyl-[acyl-carrier protein] → H2O + trans-3-cis-11-vacceoyl-[acyl-carrier protein] | cytosol | 4.2.1.59, 4.2.1.58, 4.2.1.60, 4.2.1.61 | NODE_12_242653_242138 or NODE_5_361270_361710 | -
rxn08398_c0: enoyl-[acyl-carrier-protein] reductase (NADH) (n-C18:1) | H+ + NADH + trans-3-cis-11-vacceoyl-[acyl-carrier protein] ⇌ NAD + Octadecenoyl-ACP | cytosol | 1.3.1.9 | NODE_1_681419_680643 | -
rxn08001_c0: 3-oxoacyl-[acyl-carrier-protein] synthase (n-C18:0) | H+ + Malonyl-acyl-carrierprotein- + Palmitoyl-ACP → CO2 + ACP + 3-Oxooctadecanoyl-[acyl-carrier protein] | cytosol | 2.3.1.179, 2.3.1.41 | NODE_1_39368_40531 or NODE_22_99431_98193 or NODE_3_166320_167504 or NODE_8_158407_157193 | -
rxn07992_c0: 3-oxoacyl-[acyl-carrier-protein] reductase (n-C18:0) | H+ + NADPH + 3-Oxooctadecanoyl-[acyl-carrier protein] ⇌ NADP + R-3-Hydroxyoctadecanoyl-acyl-carrierprotein- | cytosol | 1.1.1.100 | NODE_22_100701_99970 | -
rxn07979_c0: 3-hydroxyacyl-[acyl-carrier-protein] dehydratase (n-C18:0) | R-3-Hydroxyoctadecanoyl-acyl-carrierprotein- → H2O + trans-octadec-2-enoyl-[acyl-carrier protein] | cytosol | 4.2.1.59, 4.2.1.58, 4.2.1.60, 4.2.1.61 | NODE_12_242653_242138 or NODE_5_361270_361710 | -
rxn13667_c0: b-ketoacyl synthetase (Iso-C14:0) | 12 H+ + 8 NADPH + 4 Malonyl-acyl-carrierprotein- + Iso-C6:0 ACP → 4 H2O + 4 CO2 + 8 NADP + 4 ACP + Iso-C14:0 ACP | cytosol | 2.3.1.179, 2.3.1.41 | NODE_1_39368_40531 or NODE_22_99431_98193 or NODE_3_166320_167504 or NODE_8_158407_157193 | -
rxn13668_c0: b-ketoacyl synthetase (Iso-C15:0) | 12 H+ + 8 NADPH + 4 Malonyl-acyl-carrierprotein- + Iso-C7:0 ACP → 4 H2O + 4 CO2 + 8 NADP + 4 ACP + iso-C15:0 ACP | cytosol | 2.3.1.179, 2.3.1.41 | NODE_1_39368_40531 or NODE_22_99431_98193 or NODE_3_166320_167504 or NODE_8_158407_157193 | -
rxn13669_c0: b-ketoacyl synthetase (C15:0) | 15 H+ + 10 NADPH + 5 Malonyl-acyl-carrierprotein- + Fatty Acid (n-C5:0 ACP) → 5 H2O + 5 CO2 + 10 NADP + 5 ACP + pentadecanoyl-ACP (n-C15:0ACP) | cytosol | 2.3.1.179, 2.3.1.41 | NODE_1_39368_40531 or NODE_22_99431_98193 or NODE_3_166320_167504 or NODE_8_158407_157193 | -
rxn13671_c0: b-ketoacyl synthetase (Iso-C16:0) | 15 H+ + 10 NADPH + 5 Malonyl-acyl-carrierprotein- + Iso-C6:0 ACP → 5 H2O + 5 CO2 + 10 NADP + 5 ACP + Iso-C16:0 ACP | cytosol | 2.3.1.179, 2.3.1.41 | NODE_1_39368_40531 or NODE_22_99431_98193 or NODE_3_166320_167504 or NODE_8_158407_157193 | -
rxn13673_c0: b-ketoacyl synthetase (C17:0) | 18 H+ + 12 NADPH + 6 Malonyl-acyl-carrierprotein- + Fatty Acid (n-C5:0 ACP) → 6 H2O + 6 CO2 + 12 NADP + 6 ACP + heptadecanoyl-ACP (n-C17:0ACP) | cytosol | 2.3.1.179, 2.3.1.41 | NODE_1_39368_40531 or NODE_22_99431_98193 or NODE_3_166320_167504 or NODE_8_158407_157193 | -
rxn05329_c0: (3R)-3-Hydroxybutanoyl-[acyl-carrier-protein] hydro-lyase | (R)-3-Hydroxybutanoyl-[acyl-carrier protein] → H2O + But-2-enoyl-[acyl-carrier protein] | cytosol | 4.2.1.59, 4.2.1.58, 4.2.1.60, 4.2.1.61 | NODE_12_242653_242138 or NODE_5_361270_361710 | -
rxn05322_c0: Butyryl-[acyl-carrier protein]:malonyl-CoA C-acyltransferase(decarboxylating, oxoacyl- and enoyl-reducing) | H+ + NADH + But-2-enoyl-[acyl-carrier protein] → NAD + Butyryl-ACP | cytosol | 2.3.1.86 | NODE_1_484047_485702 or NODE_22_71710_70094 or NODE_1_681419_680643 | -
rxn07981_c0: 3-hydroxyacyl-[acyl-carrier-protein] dehydratase (n-C4:0) | (R)-3-Hydroxyacyl-[acyl-carrier protein] ⇌ H2O + But-2-enoyl-[acyl-carrier protein] | cytosol | 4.2.1.59, 4.2.1.58, 4.2.1.60, 4.2.1.61 | NODE_12_242653_242138 or NODE_5_361270_361710 | -
rxn05330_c0: (3R)-3-Hydroxybutanoyl-[acyl-carrier-protein] hydro-lyase | D-3-Hydroxyhexanoyl-[acp] ⇌ H2O + (2E)-Hexenoyl-[acp] | cytosol | 2.3.1.86 | NODE_1_484047_485702 or NODE_22_71710_70094 or NODE_12_242653_242138 or NODE_5_361270_361710 | -
rxn05326_c0: Hexanoyl-[acyl-carrier protein]:malonyl-CoA C-acyltransferase(decarboxylating, oxoacyl- and enoyl-reducing) | H+ + NADH + (2E)-Hexenoyl-[acp] → NAD + Hexanoyl-ACP | cytosol | 2.3.1.86 | NODE_1_484047_485702 or NODE_22_71710_70094 or NODE_1_681419_680643 | -
rxn05332_c0: (3R)-3-Hydroxypalmitoyl-[acyl-carrier-protein] hydro-lyase | R-3-hydroxypalmitoyl-acyl-carrierprotein- ⇌ H2O + (2E)-Hexadecenoyl-[acp] | cytosol | 2.3.1.86 | NODE_1_484047_485702 or NODE_22_71710_70094 or NODE_12_242653_242138 or NODE_5_361270_361710 | -
rxn05328_c0: Hexadecanoyl-[acyl-carrier protein]:malonyl-CoA C-acyltransferase(decarboxylating, oxoacyl- and enoyl-reducing) | H+ + NADH + (2E)-Hexadecenoyl-[acp] → NAD + hexadecanoyl-acp | cytosol | 2.3.1.86 | NODE_1_484047_485702 or NODE_22_71710_70094 or NODE_1_681419_680643 | -
rxn08392_c0: trans hexadecenoyl-[acp] reductase | H+ + NADH + (2E)-Hexadecenoyl-[acp] → NAD + Palmitoyl-ACP | cytosol | 1.3.1.9 | NODE_1_681419_680643 | -
rxn05334_c0: (3R)-3-Hydroxybutanoyl-[acyl-carrier-protein] hydro-lyase | (R)-3-Hydroxyoctanoyl-[acyl-carrier protein] → H2O + (2E)-Octenoyl-[acp] | cytosol | 2.3.1.86 | NODE_1_484047_485702 or NODE_22_71710_70094 or NODE_12_242653_242138 or NODE_5_361270_361710 | -
rxn05325_c0: Octanoyl-[acyl-carrier protein]:malonyl-CoA C-acyltransferase(decarboxylating, oxoacyl- and enoyl-reducing) | H+ + NADH + (2E)-Octenoyl-[acp] → NAD + Octanoyl-ACP | cytosol | 2.3.1.86 | NODE_1_484047_485702 or NODE_22_71710_70094 or NODE_1_681419_680643 | -
rxn05335_c0: (3R)-3-Hydroxypalmitoyl-[acyl-carrier-protein] hydro-lyase | HMA ⇌ H2O + (2E)-Tetradecenoyl-[acp] | cytosol | 2.3.1.86 | NODE_1_484047_485702 or NODE_22_71710_70094 or NODE_12_242653_242138 or NODE_5_361270_361710 | -
rxn05323_c0: Tetradecanoyl-[acyl-carrier protein]:malonyl-CoA C-acyltransferase(decarboxylating, oxoacyl- and enoyl-reducing) | H+ + NADH + (2E)-Tetradecenoyl-[acp] → NAD + Myristoyl-ACP | cytosol | 2.3.1.86 | NODE_1_484047_485702 or NODE_22_71710_70094 or NODE_1_681419_680643 | -
rxn05994_c0: acyl-[acyl-carrier-protein]:NAD+ oxidoreductase | H+ + NADH + trans-2,3-Dehydroacyl-[acyl-carrier protein] → NAD + Acyl-[acyl-carrier protein] | cytosol | 1.3.1.9 | NODE_1_681419_680643 | -
rxn06373_c0: S-Adenosyl-L-methionine:unsaturated-phospholipid methyltransferase (cyclizing) | S-Adenosyl-L-methionine + Phospholipid olefinic fatty acid → H+ + S-Adenosyl-homocysteine + Phospholipid cyclopropane fatty acid | cytosol | 2.1.1.79 | NODE_1_1367700_1368845 | -
rxn06698_c0: (3R)-3-Hydroxypalmitoyl-[acyl-carrier protein] hydro-lyase | R-3-hydroxypalmitoyl-acyl-carrierprotein- ⇌ H2O + 2-Hexadecenoyl-[acyl-carrier protein] | cytosol | 4.2.1.59, 4.2.1.58, 4.2.1.60, 4.2.1.61 | NODE_12_242653_242138 or NODE_5_361270_361710 | -
rxn07579_c0: rxn07579 | H+ + NADH + (2E)-Octadecenoyl-[acp] → NAD + Stearoyl-[acyl-carrier protein] | cytosol | 1.3.1.9 | NODE_1_681419_680643 | -
rxn08206_c0: cyclopropane fatty acid synthase (Phosphatidylethanolamine, n-C16:0) | 2 S-Adenosyl-L-methionine + phosphatidylethanolamine dihexadec-9enoyl → 3 H+ + 2 S-Adenosyl-homocysteine + cyclopropane phosphatidylethanolamine dihexadec-9,10-cyclo-anoyl | cytosol | 2.1.1.79 | NODE_1_1367700_1368845 | -
rxn08207_c0: cyclopropane fatty acid synthase (Phosphatidylglycerol, n-C16:0) | 2 S-Adenosyl-L-methionine + Phosphatidylglycerol dihexadec-9-enoyl → 2 H+ + 2 S-Adenosyl-homocysteine + cyclopropane phosphatidylglycerol dihexadec-9,10-cyclo-anoyl | cytosol | 2.1.1.79 | NODE_1_1367700_1368845 | -
rxn08208_c0: cyclopropane fatty acid synthase (Phosphatidylethanolamine, n-C18:0) | 2 S-Adenosyl-L-methionine + phosphatidylethanolamine dioctadec-11-enoyl → 3 H+ + 2 S-Adenosyl-homocysteine + cyclopropane phosphatidylethanolamine dioctadec-11,12-cyclo-anoyl | cytosol | 2.1.1.79 | NODE_1_1367700_1368845 | -
rxn08209_c0: cyclopropane fatty acid synthase (Phosphatidylglycerol, n-C18:0) | 2 S-Adenosyl-L-methionine + Phosphatidylglycerol dioctadec-11-enoyl → 2 H+ + 2 S-Adenosyl-homocysteine + cyclopropane phosphatidylglycerol dioctadec-11,12-cyclo-anoyl | cytosol | 2.1.1.79 | NODE_1_1367700_1368845 | -
rxn26560_c0: 6-O-mycolyl-trehalose-6-phosphatase | H2O + 6-O-mycolyl-trehalose-6-phosphate-c0 → Phosphate + alpha,alpha'-Trehalose 6-mycolate | cytosol | 3.1.3.12 | NODE_1_404253_405053 | -
rxn26561_c0: 6-O-cis-methoxy-mycolyl-trehalose-6-phosphatase | H2O + 6-O-cis-methoxy-mycolyl-trehalose 6-phosphate → Phosphate + trehalose-cis-methoxy-mono-mycolate | cytosol | 3.1.3.12 | NODE_1_404253_405053 | -
rxn26562_c0: 6-O-trans-methoxy-mycolyl-trehalose-6-phosphatase | H2O + 6-O-trans-methoxy-mycolyl-trehalose 6-phosphate → Phosphate + trehalose-trans-methoxy-mono-mycolate | cytosol | 3.1.3.12 | NODE_1_404253_405053 | -
rxn26563_c0: 6-O-cis-keto-mycolyl-trehalose-6-phosphatase | H2O + 6-O-cis-keto-mycolyl-trehalose 6-phosphate → Phosphate + trehalose-cis-keto-mono-mycolate | cytosol | 3.1.3.12 | NODE_1_404253_405053 | -
rxn26564_c0: 6-O-trans-keto-mycolyl-trehalose-6-phosphatase | H2O + 6-O-trans-keto-mycolyl-trehalose 6-phosphate → Phosphate + trehalose-trans-keto-mono-mycolate | cytosol | 3.1.3.12 | NODE_1_404253_405053 | -